1496.6058.PATRIC.KEGGprot.bhi (csbl/cdifficile_diet_interactions): Nitrogen metabolism
Organism: an organism or community that the file does not name
7 reactions and 17 genes.
The model file names no subsystems; reactions are grouped by the subsystem or pathway that their identifiers have in BiGG, VMH, KEGG or MetaCyc, so a group may be only a fragment of its pathway.
The model names genes by KEGG entries, such as cdf:CD630_35890. These are probably homologs, not this organism's own genes.

- Carbamate + ATP <-> ADP + Carbamoylphosphate in the cytosol. ATP:carbamate phosphotransferase (EC 2.7.2.2), encoded by cdf:CD630_35890 or haxi:HAALTHF_04080n or cdf:CD630_35910 or cdf:CD630_35880 or cdc:CD196_3382.
- N2 + 16 H2O + 16 ATP + 8 Reducedferredoxin <-> H2 + 16 ADP + 16 Phosphate + 2 NH3 + 6 H+ + 8 Oxidizedferredoxin in the cytosol. reduced ferredoxin:dinitrogen oxidoreductase (ATP-hydrolysing) (EC 1.18.6.1), encoded by tsg:HLK68_07465 or mzi:HWN40_01995.
- 7 H+ + Nitrite + 6 Reducedferredoxin <-> 2 H2O + NH3 + 6 Oxidizedferredoxin in the cytosol. Ferredoxin--Nitrite Reductase (EC 1.7.7.1), encoded by cdf:CD630_24310.
- Ethylnitronate + O2 + H+ + FMNH2 <-> H2O + FMN + Acetaldehyde + Nitrite in the cytosol. ethylnitronate:oxygen 2-oxidoreductase (nitrite-forming) (EC 1.13.12.16), encoded by pdc:CDIF630_02349 or amij:EQM06_11510.
- Nitrite + 3 NADH + 4 H+ -> NH4OH + H2O + 3 NAD in the cytosol. ammonium-hydroxide:NADP+ oxidoreductase (EC 1.7.1.4), encoded by cbj:H04402_01403 or cia:BEN51_09555 or ctc:CTC_02521 or fva:FV113G1_06790.
- Hydroxylamine + NADH + 2 H+ -> H2O + NAD + NH3 in the cytosol. Hydroxylamine Reductase (Nadh) (EC 1.7.1.10, 1.7.99.1), encoded by cdf:CD630_21680.
- R-CN + 2 H2O <-> NH3 + Carboxylic acid in the cytosol. Nitrile aminohydrolase (EC 3.5.5.1, 3.5.5.2, 3.5.5.5), encoded by lrs:PX52LOC_04805 or cdf:CD630_28420.